One subsystem of BF (cumbof/muODE), a genome-scale metabolic model of an organism or community that the file does not name: 4 reactions and 6 genes.

1. N-Sulfo-D-glucosamine sulfohydrolase, EC 3.10.1.1
   H2O + N-Sulfo-D-glucosamine → Sulfate + GLUM  (cytosol)
   Genes: CR626927_1_3017 or CR626927_1_3018 or CR626927_1_3025 or CR626927_1_4197 or CR626927_1_492

2. 3-D-Glucuronosyl-N2,6-disulfo-beta-D-glucosamine glucuronohydrolase, EC 3.2.1.56
   H2O + 3-D-Glucuronosyl-N2,6-disulfo-beta-D-glucosamine → Glucuronate + N2,6-Disulfo-D-glucosamine  (cytosol)
   Genes: CR626927_1_316

3. N-Sulfo-D-glucosamine sulfohydrolase, EC 3.10.1.1
   H2O + N-Sulfo-D-glucosamine → Sulfate + beta-D-Glucosamine  (cytosol)
   Genes: CR626927_1_3017 or CR626927_1_3018 or CR626927_1_3025 or CR626927_1_4197 or CR626927_1_492

4. 3-D-Glucuronosyl-N2,6-disulfo-beta-D-glucosamine glucuronohydrolase, EC 3.2.1.56
   H2O + 3-D-Glucuronosyl-N2,6-disulfo-beta-D-glucosamine → N2,6-Disulfo-D-glucosamine + beta-D-Glucuronic acid  (cytosol)
   Genes: CR626927_1_316

Subsystem: heparan sulfate degradation